One subsystem of AspWSBS2006 (maureencarey/paradigm), a genome-scale metabolic model of an organism or community that the file does not name: 7 reactions and 7 genes.
The model file names no subsystems; reactions are grouped by the subsystem or pathway that their identifiers have in BiGG, VMH, KEGG or MetaCyc, so a group may be only a fragment of its pathway.

reaction | equation | compartment | EC | gene rule | PMID
UDP N acetylglucosamine diphosphorylase | N-Acetyl-D-glucosamine 1-phosphate + H+ + UTP -> Diphosphate + UDP-N-acetyl-D-galactosamine | cytoplasm | 2.7.7.23 | A8A55_2258-t41_1-p1 | -
Chitin synthase | UDP-N-acetyl-D-galactosamine -> Chitin monomer + H+ + UDP | cytoplasm | - | A8A55_0109-t41_1-p1 | -
Glutamate synthase (NADPH) | 2-Oxoglutarate + L-Glutamine + H+ + NADPH -> 2 L-Glutamate + NADP+ | cytoplasm | 1.4.1.13 | A8A55_1990-t41_1-p1 | -
Glutamate dehydrogenase  NAD | L-Glutamate + H2O + NAD+ -> 2-Oxoglutarate + H+ + NADH + Ammonium | cytoplasm | 1.4.1.3, 1.4.1.2, 1.4.1.4 | A8A55_0971-t41_1-p1 | -
Glutamate synthase  NADH2 | 2-Oxoglutarate + L-Glutamine + H+ + NADH -> 2 L-Glutamate + NAD+ | cytoplasm | 1.4.1.14 | A8A55_1990-t41_1-p1 | -
Glutamate dehydrogenase (NADP) | L-Glutamate + H2O + NADP+ -> 2-Oxoglutarate + H+ + NADPH + Ammonium | cytoplasm | 1.4.1.4, 1.4.1.3, 1.4.1.13 | A8A55_0971 or A8A55_2066 or A8A55_2359 | -
GLUS F420 | 2-Oxoglutarate + Coenzyme ferredoxin 420-2 (reduced) + L-Glutamine -> Coenzyme ferredoxin 420-2 (oxidized) + 2 L-Glutamate | cytoplasm | - | A8A55_1990-t41_1-p1 | -

Subsystem: Glutamate metabolism